Fatty acid oxidation, peroxisome in an organism or community that the file does not name
Subsystem of Model Exported from COBRA Toolbox (davissineath/oncovirus-hpv), a genome-scale metabolic model of an organism or community that the file does not name. It holds 14 reactions and 7 genes.
The model file names no subsystems; reactions are grouped by the subsystem or pathway that their identifiers have in BiGG, VMH, KEGG or MetaCyc, so a group may be only a fragment of its pathway.

- icosanoyl-CoA + coenzyme A(4-) + water + NAD(1-) + dioxygen → acetyl-CoA(4-) + hydrogen peroxide + proton + NADH(2-) + stearoyl-CoA(4-) in the peroxisome. Beta oxidation of long chain fatty acid, encoded by (HGNC:10606 and HGNC:119 and (HGNC:3247 or HGNC:5213)) or (HGNC:119 and (HGNC:3247 or HGNC:5213) and HGNC:82).
- coenzyme A(4-) + water + NAD(1-) + dioxygen + stearoyl-CoA(4-) → acetyl-CoA(4-) + hydrogen peroxide + proton + NADH(2-) + palmitoyl-CoA(4-) in the peroxisome. Beta oxidation of long chain fatty acid, encoded by (HGNC:10606 and HGNC:119 and (HGNC:3247 or HGNC:5213)) or (HGNC:119 and (HGNC:3247 or HGNC:5213) and HGNC:82).
- coenzyme A(4-) + water + NAD(1-) + dioxygen + tetracosatetraenoyl coenzyme A → acetyl-CoA(4-) + (7Z,10Z,13Z,16Z)-docosatetraenoyl-CoA(4-) + hydrogen peroxide + proton + NADH(2-) in the peroxisome. Beta oxidation of long chain fatty acid, encoded by (HGNC:10606 and HGNC:119 and (HGNC:3247 or HGNC:5213)) or (HGNC:119 and (HGNC:3247 or HGNC:5213) and HGNC:82).
- (7Z,10Z,13Z,16Z)-docosatetraenoyl-CoA(4-) + coenzyme A(4-) + water + NAD(1-) + dioxygen → acetyl-CoA(4-) + arachidonoyl-CoA(4-) + hydrogen peroxide + proton + NADH(2-) in the peroxisome. Beta oxidation of long chain fatty acid, encoded by (HGNC:10606 and HGNC:119 and (HGNC:3247 or HGNC:5213)) or (HGNC:119 and (HGNC:3247 or HGNC:5213) and HGNC:82).
- coenzyme A(4-) + water + NAD(1-) + dioxygen + (6Z,9Z,12Z,15Z,18Z)-tetracosapentaenoyl-CoA → acetyl-CoA(4-) + (7Z,10Z,13Z,16Z,19Z)-docosapentaenoyl-CoA(4-) + hydrogen peroxide + proton + NADH(2-) in the peroxisome. Beta oxidation of long chain fatty acid, encoded by (HGNC:10606 and HGNC:119 and (HGNC:3247 or HGNC:5213)) or (HGNC:119 and (HGNC:3247 or HGNC:5213) and HGNC:82).
- coenzyme A(4-) + water + NAD(1-) + dioxygen + (6Z,9Z,12Z,15Z,18Z)-tetracosapentaenoyl-CoA(4-) → acetyl-CoA(4-) + docosa-4,7,10,13,16-pentaenoyl coenzyme A + hydrogen peroxide + proton + NADH(2-) in the peroxisome. Beta oxidation of long chain fatty acid, encoded by (HGNC:10606 and HGNC:119 and (HGNC:3247 or HGNC:5213)) or (HGNC:119 and (HGNC:3247 or HGNC:5213) and HGNC:82).
- 2 coenzyme A(4-) + docosa-4,7,10,13,16-pentaenoyl coenzyme A + 2 water + 2 NAD(1-) → 2 acetyl-CoA(4-) + 2 proton + gamma-linolenoyl-CoA(4-) + 2 NADH(2-) in the peroxisome. Beta oxidation of long chain fatty acid, encoded by (HGNC:119 and HGNC:3247 and HGNC:82) or (HGNC:119 and HGNC:5213 and HGNC:82).
- 5 coenzyme A(4-) + 5 water + gamma-linolenoyl-CoA(4-) + 5 NAD(1-) + 2 dioxygen → 5 acetyl-CoA(4-) + 2 hydrogen peroxide + 5 proton + 5 NADH(2-) + octanoyl-CoA(4-) in the peroxisome. Beta oxidation of long chain fatty acid, encoded by (HGNC:119 and HGNC:3247 and HGNC:82) or (HGNC:119 and HGNC:5213 and HGNC:82).
- coenzyme A(4-) + docosa-4,7,10,13,16-pentaenoyl coenzyme A + water + NAD(1-) + dioxygen → acetyl-CoA(4-) + hydrogen peroxide + proton + NADH(2-) + (5Z,8Z,11Z,14Z,17Z)-icosapentaenoyl-CoA(4-) in the peroxisome. Beta oxidation of long chain fatty acid, encoded by (HGNC:119 and HGNC:3247 and HGNC:82) or (HGNC:119 and HGNC:5213 and HGNC:82).
- coenzyme A(4-) + water + NAD(1-) + (5Z,8Z,11Z,14Z,17Z)-icosapentaenoyl-CoA(4-) → acetyl-CoA(4-) + proton + NADH(2-) + (6Z,9Z,12Z,15Z)-octadecatetraenoyl-CoA(4-) in the peroxisome. Beta oxidation of long chain fatty acid, encoded by (HGNC:119 and HGNC:3247 and HGNC:82) or (HGNC:119 and HGNC:5213 and HGNC:82).
- coenzyme A(4-) + water + NAD(1-) + dioxygen + (6Z,9Z,12Z,15Z,18Z,21Z)-tetracosahexaenoyl-CoA(4-) → acetyl-CoA(4-) + docosahexaenoyl-CoA(4-) + hydrogen peroxide + proton + NADH(2-) in the peroxisome. Beta oxidation of long chain fatty acid, encoded by (HGNC:10606 and HGNC:119 and (HGNC:3247 or HGNC:5213)) or (HGNC:119 and (HGNC:3247 or HGNC:5213) and HGNC:82).
- docosahexaenoyl-CoA(4-) + coenzyme A(4-) + FAD + water + NAD(1-) + NADPH(4-) → acetyl-CoA(4-) + FADH2(2-) + NADH(2-) + NADP(3-) + (5Z,8Z,11Z,14Z,17Z)-icosapentaenoyl-CoA(4-) in the peroxisome. Beta oxidation of long chain fatty acid, encoded by (HGNC:10606 and HGNC:119 and HGNC:2754 and (HGNC:3247 or HGNC:5213)) or (HGNC:119 and HGNC:2754 and (HGNC:3247 or HGNC:5213) and HGNC:82).
- coenzyme A(4-) + water + hexacosanoyl-CoA(4-) + NAD(1-) + dioxygen → acetyl-CoA(4-) + hydrogen peroxide + proton + tetracosanoyl-CoA(4-) + NADH(2-) in the peroxisome. Beta oxidation of long chain fatty acid, encoded by (HGNC:10606 and HGNC:119 and (HGNC:3247 or HGNC:5213)) or (HGNC:119 and (HGNC:3247 or HGNC:5213) and HGNC:82).
- 2-oxoglutarate(2-) + dioxygen + phytanoyl-CoA(4-) → carbon dioxide + 2-hydroxyphytanoyl-CoA(4-) + succinate(2-) in the peroxisome. Phytanoyl-CoA dioxygenase, peroxisomal (EC 1.14.11.18), encoded by HGNC:8940.

Genes: HGNC:10606, HGNC:119, HGNC:3247, HGNC:5213, HGNC:82, HGNC:2754, HGNC:8940